One subsystem of AGORA2 Staphylococcus aureus subsp aureus CIG1267, a genome-scale metabolic model of Staphylococcus aureus subsp aureus CIG1267, version 2.01: 24 reactions and 11 genes.

1. Hydroxybenzoate octaprenyltransferase, EC 2.5.1.39
   4-hydroxybenzoate + all-trans-Octaprenyl diphosphate → 3-Octaprenyl-4-hydroxybenzoate + Diphosphate  (cytosol)

2. Octaprenyl-hydroxybenzoate decarboxylase, EC 4.1.1.-
   3-Octaprenyl-4-hydroxybenzoate + H+ → 2-Octaprenylphenol + CO2  (cytosol)

3. 2-Octaprenylphenol hydroxylase (anaerobic)
   2-Octaprenylphenol + 2 ATP + 3 H2O + NAD+ → 2-Octaprenyl-6-hydroxyphenol + 2 ADP + 3 H+ + NADH + 2 phosphate  (cytosol)

4. 2-octaprenyl-6-hydroxyphenol methylase, EC 2.1.1.222, 2.1.1.64
   2-Octaprenyl-6-hydroxyphenol + S-Adenosyl-L-methionine → 2-Octaprenyl-6-methoxyphenol + S-Adenosyl-L-homocysteine + H+  (cytosol)

5. 2-octaprenyl-6-methoxyphenol hydroxylase (anaerobic), EC 1.14.13.-
   2-Octaprenyl-6-methoxyphenol + 2 ATP + 3 H2O + NAD+ → 2-Octaprenyl-6-methoxy-1,4-benzoquinol + 2 ADP + 3 H+ + NADH + 2 phosphate  (cytosol)

6. 2-Octaprenyl-6-methoxy-benzoquinol methylase, EC 2.1.1.201
   2-Octaprenyl-6-methoxy-1,4-benzoquinol + S-Adenosyl-L-methionine → 2-Octaprenyl-3-methyl-6-methoxy- 1,4-benzoquinol + S-Adenosyl-L-homocysteine + H+  (cytosol)

7. 2-Octaprenyl-3-methyl-6-methoxy-1,4-benzoquinol hydroxylase (anaerobic), EC 1.14.13.-
   2-Octaprenyl-3-methyl-6-methoxy- 1,4-benzoquinol + 2 ATP + 3 H2O + NAD+ → 2-Octaprenyl-3-methyl-5-hydroxy-6-methoxy-1,4-benzoquinol + 2 ADP + 3 H+ + NADH + 2 phosphate  (cytosol)

8. 3-Dimethylubiquinonol 3-methyltransferase, EC 2.1.1.64
   2-Octaprenyl-3-methyl-5-hydroxy-6-methoxy-1,4-benzoquinol + S-Adenosyl-L-methionine → S-Adenosyl-L-homocysteine + H+ + Ubiquinol-8  (cytosol)

9. S-adenosylmethione,2-demthylmenaquinone methyltransferase (menaquinone 7)
   S-Adenosyl-L-homocysteine + Menaquinol 7 + NADP+ → 2-Demethylmenaquinone 7 + S-Adenosyl-L-methionine + NADPH  (cytosol)

10. 1,4-dihydroxy-2-naphthoate polyprenyltransferase, EC 2.5.1.74
   2-Demethylmenaquinone 7 + CO2 + NADH + Diphosphate → 1,4-Dihydroxy-2-naphthoate + all-trans-Heptaprenyl diphosphate + NAD+  (cytosol)

11. 1,4-dihydroxy-2-naphthoate octaprenyltransferase
   1,4-Dihydroxy-2-naphthoate + all-trans-Octaprenyl diphosphate → 2-Demethylmenaquinone 8 + CO2 + H+ + Diphosphate  (cytosol)
   Genes: 931452.3.1519.peg

12. S-adenosylmethione:2-demthylmenaquinone methyltransferase (menaquinone 8)
   2-Demethylmenaquinone 8 + S-Adenosyl-L-methionine ⇌ S-Adenosyl-L-homocysteine + H+ + Menaquinone 8  (cytosol)
   Genes: 931452.3.812.peg or 931452.3.1987.peg

13. 1,4-dihydroxy-2-naphthoate octaprenyltransferase, EC 2.5.1.74
   1,4-Dihydroxy-2-naphthoate + H+ + all-trans-Octaprenyl diphosphate → 2-Demethylmenaquinol 8 + CO2 + Diphosphate  (cytosol)

14. S-adenosylmethione:2-demthylmenaquinole methyltransferase (menaquinone 8), EC 2.1.1.163
   2-Demethylmenaquinol 8 + S-Adenosyl-L-methionine → S-Adenosyl-L-homocysteine + H+ + Menaquinol 8  (cytosol)

15. 2 succinyl 6 hydroxy 2 4 cyclohexadiene 1 carboxylate synthase, EC 4.2.99.20, 2.2.1.9
   2-Oxoglutarate + H+ + Isochorismate ⇌ 2-Succinyl-6-hydroxy-2,4-cyclohexadiene-1-carboxylate + CO2 + Pyruvate  (cytosol)

16. O-succinylbenzoate-CoA synthase, EC 4.2.1.-
   2-Succinyl-6-hydroxy-2,4-cyclohexadiene-1-carboxylate → H2O + o-Succinylbenzoate  (cytosol)
   Genes: 931452.3.2381.peg

17. o-succinylbenzoate-CoA ligase, EC 6.2.1.26
   ATP + CoA + o-Succinylbenzoate → AMP + Diphosphate + O-Succinylbenzoyl-CoA  (cytosol)
   Genes: 931452.3.2382.peg

18. 1,4-dihydroxy-2-naphthoyl-CoA synthase
   H+ + O-Succinylbenzoyl-CoA → 1,4-Dihydroxy-2-naphthoyl-CoA + H2O  (cytosol)
   Genes: DH62_RS11700

19. 1,4-dihydroxy-2-naphthoyl-CoA hydrolase
   1,4-Dihydroxy-2-naphthoyl-CoA + H2O → CoA + 1,4-Dihydroxy-2-naphthoate + H+  (cytosol)
   Genes: 931452.3.1416.peg

20. naphthoate synthase, EC 4.1.3.36
   O-Succinylbenzoyl-CoA → CoA + 1,4-Dihydroxy-2-naphthoate  (cytosol)
   Genes: 931452.3.1523.peg

21. 4-hydroxybenzoate:pyruvate ligase, reversible
   4-hydroxybenzoate + Pyruvate ⇌ chorismate  (cytosol)

22. isochorismate synthase, EC 5.4.99.6
   chorismate ⇌ Isochorismate  (cytosol)
   Genes: 931452.3.1520.peg

23. 2-succinyl-5-enolpyruvyl-6-hydroxy-3-cyclohexene-1-carboxylic-acid synthase, EC 2.2.1.9
   2-Oxoglutarate + H+ + Isochorismate → 2-Succinyl-5-enolpyruvyl-6-hydroxy-3-cyclohexene-1-carboxylate + CO2  (cytosol)
   Genes: 931452.3.1521.peg

24. 2-succinyl-6-hydroxy-2,4-cyclohexadiene-1-carboxylate synthase, EC 4.2.99.20
   2-Succinyl-5-enolpyruvyl-6-hydroxy-3-cyclohexene-1-carboxylate → 2-Succinyl-6-hydroxy-2,4-cyclohexadiene-1-carboxylate + Pyruvate  (cytosol)
   Genes: 931452.3.1522.peg

Subsystem: Ubiquinone and other terpenoid-quinone biosynthesis